A KEGG organism pathway
Organism: Clostridium botulinum A2 (Prokaryotes > Bacteria > Clostridia > Clostridium)
The steps and any description are KEGG's general ones. This genome's genes are matched to them by orthology.

Reactions:
O-Phospho-4-hydroxy-L-threonine => 4-Hydroxy-L-threonine. O-Phospho-4-hydroxy-L-threonine + H2O <=> 4-Hydroxy-L-threonine + Orthophosphate (R05086, EC 4.2.3.1). Catalysed by threonine synthase: CLM_1127, thrC (CLM_1879).
Pyridoxal => Pyridoxal phosphate. ATP + Pyridoxal <=> ADP + Pyridoxal phosphate (R00174, EC 2.7.1.35). Catalysed by pyridoxine kinase: pdxK (CLM_1564).
Pyridoxine => Pyridoxine phosphate. ATP + Pyridoxine <=> ADP + Pyridoxine phosphate (R01909, EC 2.7.1.35). Catalysed by pyridoxine kinase: pdxK.
Pyridoxamine => Pyridoxamine phosphate. ATP + Pyridoxamine <=> ADP + Pyridoxamine phosphate (R02493, EC 2.7.1.35). Catalysed by pyridoxine kinase: pdxK.

Compounds on the reference map, across all species:
Pyridoxal phosphate; L-Glutamine; D-Ribose 5-phosphate; D-Glyceraldehyde 3-phosphate; Succinate semialdehyde; Pyridoxal; Glycolaldehyde; D-Erythrose 4-phosphate; Pyridoxine; Pyridoxamine; Pyridoxine phosphate; Pyridoxamine phosphate; 4-Pyridoxate; 4-Pyridoxolactone; 2-(Acetamidomethylene)succinate; 3-Hydroxy-2-methylpyridine-5-carboxylate; 4-Phospho-D-erythronate; 2-(Hydroxymethyl)-4-oxobutanoate; 3-Hydroxy-2-methylpyridine-4,5-dicarboxylate; 2-(Hydroxymethyl)-3-(acetamidomethylene)succinate; 3-Hydroxy-4-hydroxymethyl-2-methylpyridine-5-carboxylate; 2-Methyl-3-hydroxy-5-formylpyridine-4-carboxylate; Isopyridoxal; 5-Pyridoxolactone; 2-Oxo-3-hydroxy-4-phosphobutanoate; O-Phospho-4-hydroxy-L-threonine; 4-Hydroxy-L-threonine; 2-Amino-3-oxo-4-phosphonooxybutyrate; 3-Amino-2-oxopropyl phosphate

Name of this pathway: Vitamin B6 metabolism - Clostridium botulinum A2
KEGG pathway cby00750
Class: Metabolism > Metabolism of cofactors and vitamins

Related pathways:
Glycolysis / Gluconeogenesis; Pentose phosphate pathway; Glyoxylate and dicarboxylate metabolism; Butanoate metabolism; Thiamine metabolism
